AGORA2 Bifidobacterium longum subsp longum F8: Methane metabolism
Organism: Bifidobacterium longum subsp longum F8
3 reactions and 3 genes.

1. 6-phospho-3-hexuloisomerase, EC 5.3.1.27
   D-arabino-6-Phospho-hex-3-ulose <-> D-Fructose 6-phosphate  (cytosol)
   Genes: WP_007055684.1 or BIL_RS01395

2. alpha,beta-Dihydroxyethyl-TPP:formaldehyde glycolaldehydetransferase
   alpha,beta-Dihydroxyethyl-ThDP + formaldehyde <-> glycerone + H+ + Thiamine diphosphate  (cytosol)
   Genes: WP_015512328.1

3. D-Xylulose-5-phosphate:formaldehyde glycolaldehydetransferase
   formaldehyde + D-xylulose 5-phosphate(2-) <-> glycerone + Glyceraldehyde 3-phosphate  (cytosol)
   Genes: WP_015512328.1

Genes: WP_007055684.1, BIL_RS01395, WP_015512328.1